One subsystem of Salmonella_SEED_model (Waschina/gapseqEval), a genome-scale metabolic model of an organism or community that the file does not name: 3 reactions and 4 genes.
The model file names no subsystems; reactions are grouped by the subsystem or pathway that their identifiers have in BiGG, VMH, KEGG or MetaCyc, so a group may be only a fragment of its pathway.

reaction | equation | compartment | EC | gene rule | PMID
thiosulfate:cyanide sulfurtranserase | HCN + H2S2O3 <=> H+ + Sulfite + Thiocyanate | cytosol_0 | 2.8.1.1 | 6666666.524383.peg.3513 | -
hydrogen-sulfide:NADP+ oxidoreductase | 3 H2O + 3 NADP + H2S <=> 3 NADPH + 3 H+ + Sulfite | cytosol_0 | 1.8.1.2, 1.8.2.2 | 6666666.524383.peg.2846 and 6666666.524383.peg.2847 | -
adenosine 3 5 bisphosphate sulfite oxidized thioredoxin oxidoreductase 3 phosphoadenosine 5 phosphosulfate forming | 3-phosphoadenylylsulfate + trdrd => Adenosine 3-5-bisphosphate + H+ + Sulfite + trdox | cytosol_0 | 1.8.4.8 | unknown gene and 6666666.524383.peg.2845 | -

Subsystem: Sulfur metabolism